TCA cycle VI (Helicobacter) in an organism or community that the file does not name
Subsystem of B_producta (DriesClose/Validation-PaRMMoSaHN), a genome-scale metabolic model of an organism or community that the file does not name. It holds 26 reactions and 6 genes.

reaction | equation | compartment | EC | gene rule | PMID
rxn00264_c0: (S)-Malate:oxygen oxidoreductase | O2 + L-Malate => H2O2 + Oxaloacetate | cytosol | 1.1.5.4, 1.1.3.3 | - | -
rxn00256_c0: acetyl-CoA:oxaloacetate C-acetyltransferase (thioester-hydrolysing) | H2O + Acetyl-CoA + Oxaloacetate => H+ + CoA + Citrate | cytosol | 2.3.3.3, 2.3.3.16, 2.3.3.1, 4.1.3.7 | OCPOBL_08480 | -
rxn00973_c0: citrate hydroxymutase | Citrate <=> Isocitrate | cytosol | 4.2.1.3, 4.2.1.4 | OCPOBL_16570 | -
rxn00198_c0: Isocitrate:NADP+ oxidoreductase (decarboxylating) | NADP + Isocitrate => CO2 + 2-Oxoglutarate + NADPH | cytosol | 1.1.1.42 | OCPOBL_08470 | -
rxn01387_c0: Isocitrate:NADP+ oxidoreductase (decarboxylating) | NADP + Isocitrate <=> H+ + NADPH + Oxalosuccinate | cytosol | 1.1.1.42 | OCPOBL_08470 | -
rxn00199_c0: oxalosuccinate carboxy-lyase (2-oxoglutarate-forming) | H+ + Oxalosuccinate => CO2 + 2-Oxoglutarate | cytosol | 1.1.1.42 | OCPOBL_08470 | -
rxn15278_c0: Isocitrate:NADP+ oxidoreductase | NADP + D-threo-Isocitric acid <=> H+ + NADPH + Oxalosuccinate | cytosol | 1.1.1.42 | OCPOBL_08470 | -
rxn15279_c0: Isocitrate:NADP+ oxidoreductase | NADP + D-erythro-Isocitric acid <=> H+ + NADPH + Oxalosuccinate | cytosol | 1.1.1.42 | OCPOBL_08470 | -
rxn01388_c0: isocitrate hydro-lyase (cis-aconitate-forming) | Isocitrate <=> H2O + cis-Aconitate | cytosol | 4.2.1.3, 4.2.1.4 | OCPOBL_16570 | -
rxn00974_c0: citrate hydro-lyase (cis-aconitate-forming) | Citrate <=> H2O + cis-Aconitate | cytosol | 4.2.1.3, 4.2.1.4 | OCPOBL_16570 | -
rxn15280_c0: isocitrate hydro-lyase (cis-aconitate-forming) | D-threo-Isocitric acid <=> H2O + cis-Aconitate | cytosol | 4.2.1.3, 4.2.1.4 | OCPOBL_16570 | -
rxn15281_c0: isocitrate hydro-lyase (cis-aconitate-forming) | D-erythro-Isocitric acid <=> H2O + cis-Aconitate | cytosol | 4.2.1.3, 4.2.1.4 | OCPOBL_16570 | -
rxn15171_c0: citrate hydroxymutase | Citrate <=> D-threo-Isocitric acid | cytosol | 4.2.1.3, 4.2.1.4 | OCPOBL_16570 | -
rxn15022_c0: Isocitrate:NADP+ oxidoreductase (decarboxylating) | NADP + D-threo-Isocitric acid => CO2 + 2-Oxoglutarate + NADPH | cytosol | 1.1.1.42 | OCPOBL_08470 | -
rxn15172_c0: citrate hydroxymutase | Citrate <=> D-erythro-Isocitric acid | cytosol | 4.2.1.3, 4.2.1.4 | OCPOBL_16570 | -
rxn15023_c0: Isocitrate:NADP+ oxidoreductase (decarboxylating) | NADP + D-erythro-Isocitric acid => CO2 + 2-Oxoglutarate + NADPH | cytosol | 1.1.1.42 | OCPOBL_08470 | -
rxn00799_c0: (S)-malate hydro-lyase (fumarate-forming) | L-Malate <=> H2O + Fumarate | cytosol | 4.2.1.2 | OCPOBL_10285 | -
rxn08527_c0: fumarate reductase | Fumarate + Menaquinol 8 => Succinate + Menaquinone 8 | cytosol | 1.3.5.1 | OCPOBL_18900 | -
rxn09272_c0: fumarate reductase complex (i.e. FRD, involved in anaerobic respiration, repressed in aerobic respiration) | Succinate + Ubiquinone-8 => Fumarate + Ubiquinol-8 | cytosol | 1.3.5.1 | OCPOBL_14035 | -
rxn08528_c0: fumarate reductase | Fumarate + 2-Demethylmenaquinol 8 => Succinate + 2-Demethylmenaquinone 8 | cytosol | 1.3.5.1 | OCPOBL_18900 | -
rxn09417_c0: Succinic dehydrogenase | Succinate + Ubiquinone-6 => Fumarate + Ubiquinol-6 | cytosol | 1.3.5.1 | OCPOBL_14035 | -
rxn13706_c0: succinate dehydrogenase (menaquinol 7:0 proton) | Fumarate [cytosol] + mql7 [extracellular space] <=> Succinate [cytosol] + Menaquinone 7 [extracellular space] | several | 1.3.5.1 | OCPOBL_18900 | -
rxn13707_c0: succinate dehydrogenase (methylmenaquinol 7: 0proton) | Fumarate [cytosol] + methymenaquinol 7 [extracellular space] => Succinate [cytosol] + methylmenaquinone 7 [extracellular space] | several | 1.3.5.1 | OCPOBL_18900 | -
rxn08901_c0: Malate dehydrogenase (menaquinone 8 as acceptor) | L-Malate + Menaquinone 8 => Oxaloacetate + Menaquinol 8 | cytosol | 1.1.5.4, 1.1.3.3 | - | -
rxn08900_c0: FAD-dependent malate dehydrogenase | L-Malate + Ubiquinone-8 => Oxaloacetate + Ubiquinol-8 | cytosol | 1.1.5.4, 1.1.3.3 | - | -
rxn10985_c0: MDH4 | L-Malate + Menaquinone6 => Oxaloacetate + Menaquinol6 | cytosol | 1.1.5.4, 1.1.3.3 | - | -

Genes: OCPOBL_08470, OCPOBL_08480, OCPOBL_10285, OCPOBL_16570, OCPOBL_18900, OCPOBL_14035